Peptidoglycan biosynthesis in Aeromonas hydrophila subsp. hydrophila (strain ATCC 7966 / NCIB 9240)
Subsystem of Path2Models BMID000000141012, a genome-scale metabolic model of Aeromonas hydrophila subsp. hydrophila (strain ATCC 7966 / NCIB 9240). It holds 14 reactions and 10 genes.
The model assigns no subsystems; reactions are grouped by the KEGG pathway of their KEGG reaction, so a group may be only a fragment of its pathway. Arrows are two-way because the pipeline did not curate directions.

1. UDP-N-acetylmuramoyl-L-alanyl-D-glutamyl-meso-2,6-diaminoheptanedioate:D-alanyl-D-alanine ligase(ADP-forming), EC 6.3.2.10, 6.3.2.15
   H(+) + UDP-N-acetylmuramoyl-L-alanyl-D-glutamyl-6-carboxy-L-lysyl-D-alanyl-D-alanine + ADP + phosphate <=> UDP-N-acetylmuramoyl-L-alanyl-D-gamma-glutamyl-meso-2,6-diaminoheptanedioate(4-) + ATP + D-alanyl-D-alanine  (intracellular)
   Genes: murF [AHA_3888]
   KEGG R04617

2. D-alanine:D-alanine ligase (ADP-forming), EC 6.3.2.4
   H(+) + D-alanyl-D-alanine + ADP + phosphate <=> 2 D-alanine zwitterion + ATP  (intracellular)
   Genes: AHA_RS12145 [AHA_2404]
   KEGG R01150

3. UDP-N-acetylmuramoyl-L-alanyl-D-glutamyl-L-lysine:alanyl-D-alanine ligase (ADP-forming), EC 6.3.2.10
   H(+) + ADP + UDP-N-acetyl-alpha-D-muramoyl-L-alanyl-gamma-D-glutamyl-L-lysyl-D-alanyl-D-alanine + phosphate <=> ATP + D-alanyl-D-alanine + UDP-N-acetylmuramoyl-L-alanyl-D-gamma-glutamyl-L-lysine(3-)  (intracellular)
   Genes: murF [AHA_3888]
   KEGG R04573

4. UDP-N-acetylmuramoyl-L-alanyl-D-glutamate:(L)-meso-2,6-diaminoheptanedioate gamma-ligase (ADP-forming), EC 6.3.2.13
   H(+) + UDP-N-acetylmuramoyl-L-alanyl-D-gamma-glutamyl-meso-2,6-diaminoheptanedioate(4-) + ADP + phosphate <=> ATP + meso-2,6-diaminopimelic acid dizwitterion + UDP-N-acetylmuramoyl-L-alanyl-D-glutamate(4-)  (intracellular)
   Genes: murE [AHA_3889]
   KEGG R02788

5. UDP-N-acetylmuramoyl-L-alanine:D-glutamate ligase(ADP-forming), EC 6.3.2.9
   H(+) + ADP + phosphate + UDP-N-acetylmuramoyl-L-alanyl-D-glutamate(4-) <=> UDP-N-acetylmuramoyl-L-alaninate(3-) + ATP + D-glutamate  (intracellular)
   Genes: murD [AHA_3886]
   KEGG R02783

6. UDP-N-acetylmuramate:L-alanine ligase (ADP-forming), EC 6.3.2.8
   H(+) + UDP-N-acetylmuramoyl-L-alaninate(3-) + ADP + phosphate <=> ATP + L-alanine zwitterion + UDP-N-acetyl-alpha-D-muramate  (intracellular)
   Genes: murC [AHA_3883]
   KEGG R03193

7. UDP-N-acetylmuramate:NADP+ oxidoreductase, EC 1.1.1.158
   H(+) + NADH(2-) + UDP-N-acetyl-3-O-(1-carboxylatovinyl)-alpha-D-glucosamine <=> UDP-N-acetyl-alpha-D-muramate + NAD(+)  (intracellular)
   Genes: murB [AHA_4041]
   KEGG R03191

8. UDP-N-acetylmuramate:NADP+ oxidoreductase, EC 1.1.1.158
   H(+) + UDP-N-acetyl-3-O-(1-carboxylatovinyl)-alpha-D-glucosamine + NADPH <=> NADP(+) + UDP-N-acetyl-alpha-D-muramate  (intracellular)
   Genes: murB [AHA_4041]
   KEGG R03192

9. undecaprenyl-diphosphate phosphohydrolase, EC 3.6.1.27
   H2O + Undecaprenyl diphosphate <=> H(+) + ditrans,octacis-undecaprenyl phosphate + phosphate  (intracellular)
   Genes: bacA [AHA_4108]
   KEGG R05627

10. UDPMurAc(oyl-L-Ala-D-gamma-Glu-L-Lys-D-Ala-D-Ala):undecaprenyl-phosphate phospho-N-acetylmuramoyl-pentapeptide-transferase, EC 2.7.8.13
   undecaprenyldiphosphonato-N-acetylmuramoyl-L-alanyl-D-gamma-glutamyl-L-lysyl-D-alanyl-D-alanine + UMP(2-) <=> UDP-N-acetyl-alpha-D-muramoyl-L-alanyl-gamma-D-glutamyl-L-lysyl-D-alanyl-D-alanine + ditrans,octacis-undecaprenyl phosphate  (intracellular)
   Genes: mraY [AHA_3887]
   KEGG R05629

11. UDP-N-acetylmuramoyl-L-alanyl-gamma-D-glutamyl-meso-2,6-diaminopimeloyl-D-alanyl-D-alanine:undecaprenyl-phosphate phospho-N-acetylmuramoyl-pentapeptide-transferase, EC 2.7.8.13
   UDP-N-acetylmuramoyl-L-alanyl-D-glutamyl-6-carboxy-L-lysyl-D-alanyl-D-alanine + ditrans,octacis-undecaprenyl phosphate <=> N-acetylmuramoyl-L-alanyl-D-glutamyl-meso-2,6-diaminopimelyl-D-alanyl-D-alanine-diphosphoundecaprenol + UMP(2-)  (intracellular)
   Genes: mraY [AHA_3887]
   KEGG R05630

12. UDP-N-acetyl-D-glucosamine:undecaprenyl-diphospho-N-acetylmuramoyl-L-alanyl-gamma-D-glutamyl-meso-2,6-diaminopimeloyl-D-alanyl-D-alanine 4-beta-N-acetylglucosaminlytransferase, EC 2.4.1.227
   H(+) + N-acetylmuramoyl-L-alanyl-D-glutamyl-meso-2,6-diaminopimelyl-D-alanyl-D-alanine-diphosphoundecaprenyl-N-acetylglucosamine + UDP <=> N-acetylmuramoyl-L-alanyl-D-glutamyl-meso-2,6-diaminopimelyl-D-alanyl-D-alanine-diphosphoundecaprenol + UDP-N-acetyl-alpha-D-glucosamine(2-)  (intracellular)
   Genes: murG [AHA_3884]
   KEGG R05032, R06174

13. Phosphoenolpyruvate:UDP-N-acetyl-D-glucosamine 1-carboxyvinyl-transferase, EC 2.5.1.7
   UDP-N-acetyl-alpha-D-glucosamine(2-) + phosphoenolpyruvate <=> UDP-N-acetyl-3-O-(1-carboxylatovinyl)-alpha-D-glucosamine + phosphate  (intracellular)
   Genes: murA [AHA_3935]
   KEGG R00660

14. UDP-N-acetyl-D-glucosamine:N-acetyl-alpha-D-muramyl(oyl-L-Ala-gamma-D-Glu-L-Lys-D-Ala-D-Ala)-diphosphoundecaprenol 4-beta-N-acetylglucosaminlytransferase, EC 2.4.1.227
   H(+) + undecaprenyldiphosphonato-N-acetyl-(N-acetylglucosaminyl)muramoyl-L-alanyl-gamma-D-glutamyl-L-lysyl-D-alanyl-D-alanine + UDP <=> undecaprenyldiphosphonato-N-acetylmuramoyl-L-alanyl-D-gamma-glutamyl-L-lysyl-D-alanyl-D-alanine + UDP-N-acetyl-alpha-D-glucosamine(2-)  (intracellular)
   Genes: murG [AHA_3884]
   KEGG R05662, R06173